One subsystem of SRR9275288.asm1 (Gibbons-Lab/2021_microbiome_course_data), a genome-scale metabolic model of an organism or community that the file does not name: 6 reactions and 2 genes.
The model file names no subsystems; reactions are grouped by the subsystem or pathway that their identifiers have in BiGG, VMH, KEGG or MetaCyc, so a group may be only a fragment of its pathway.

reaction | equation | compartment | EC | gene rule | PMID
Hydroxymethylpyrimidine kinase (CTP) | 4-Amino-5-hydroxymethyl-2-methylpyrimidine + CTP → 4-Amino-2-methyl-5-phosphomethylpyrimidine + CDP + H+ | cytosol | - | k141_39_336 | -
Hydroxymethylpyrimidine kinase (UTP) | 4-Amino-5-hydroxymethyl-2-methylpyrimidine + UTP → 4-Amino-2-methyl-5-phosphomethylpyrimidine + H+ + UDP | cytosol | - | k141_39_336 | -
Hydroxymethylpyrimidine kinase (GTP) | 4-Amino-5-hydroxymethyl-2-methylpyrimidine + GTP → 4-Amino-2-methyl-5-phosphomethylpyrimidine + GDP + H+ | cytosol | - | k141_39_336 | -
Phosphopantothenate-cysteine ligase | D-4'-Phosphopantothenate + CTP + L-Cysteine → N-((R)-4-Phosphopantothenoyl)-L-cysteine + CDP + H+ + Phosphate | cytosol | 6.3.2.5 | k141_23_195 | -
5-hydroxybenzimidazole synthase | 5-amino-1-(5-phospho-D-ribosyl)imidazole → 5-hydroxybenzimidazole + Formate + Ammonium + Phosphate | cytosol | - | - | -
5-hydroxybenzimidazole methyltransferase | 5-hydroxybenzimidazole + 2 S-Adenosyl-L-methionine + NADPH → 2 S-Adenosyl-L-homocysteine + 5,6-Dimethylbenzimidazole + H2O + H+ + NADP+ | cytosol | - | - | -

Genes: k141_39_336, k141_23_195

Subsystem: Vitamins and Cofactor Biosynthesis